One subsystem of AGORA2 Escherichia coli NE037, a genome-scale metabolic model of Escherichia coli NE037, version 2.01: 27 reactions and 36 genes.

1. 5-dehydro-D-gluconate reductase, EC 1.1.1.69
   5-Dehydro-D-gluconate + H+ + NADPH ⇌ D-gluconate + NADP+  (cytosol)

2. gluconokinase, EC 2.7.1.12
   ATP + D-gluconate → 6-Phospho-D-gluconate + ADP + H+  (cytosol)
   Genes: (BE98_RS24575 or WP_000108330.1) or (WP_000108330.1 or BE98_RS24575)

3. 6-phosphogluconate dehydratase, EC 4.2.1.12
   6-Phospho-D-gluconate → 2-Dehydro-3-deoxy-D-gluconate 6-phosphate + H2O  (cytosol)
   Genes: 1005484.3.2778_2.peg

4. 2-dehydro-3-deoxy-phosphogluconate aldolase, EC 4.1.2.14
   2-Dehydro-3-deoxy-D-gluconate 6-phosphate → Glyceraldehyde 3-phosphate + Pyruvate  (cytosol)

5. 2-Deoxy-D-ribose-5-phosphate acetaldehyde-lyase, EC 4.1.2.4
   2-deoxy-D-ribose 5-phosphate(2-) ⇌ Acetaldehyde + Glyceraldehyde 3-phosphate  (cytosol)
   Genes: BE98_RS01300

6. Transaldolase, EC 2.2.1.2
   Glyceraldehyde 3-phosphate + Sedoheptulose 7-phosphate ⇌ D-Erythrose 4-phosphate + D-Fructose 6-phosphate  (cytosol)
   Genes: 1005484.3.261_41.peg or 1005484.3.3548_41.peg

7. Sedoheptulose 1,7-bisphosphate D-glyceraldehyde-3-phosphate-lyase, EC 4.1.2.13
   Sedoheptulose 1,7-bisphosphate ⇌ Dihydroxyacetone phosphate + D-Erythrose 4-phosphate  (cytosol)
   Genes: (BE98_RS32385 or BE98_RS22005) or BE98_RS17130 or WP_000440775.1

8. Transketolase, EC 2.2.1.1
   D-Erythrose 4-phosphate + D-xylulose 5-phosphate(2-) ⇌ D-Fructose 6-phosphate + Glyceraldehyde 3-phosphate  (cytosol)
   Genes: 1005484.3.3549_42.peg or 1005484.3.4058_42.peg

9. D-xylulose-5-phosphate:thiamin diphosphate glycolaldehydetransferase
   H+ + Thiamine diphosphate + D-xylulose 5-phosphate(2-) ⇌ alpha,beta-Dihydroxyethyl-ThDP + Glyceraldehyde 3-phosphate  (cytosol)
   Genes: WP_000006821.1

10. Transketolase, EC 2.2.1.1
   alpha-D-Ribose 5-phosphate + D-xylulose 5-phosphate(2-) ⇌ Glyceraldehyde 3-phosphate + Sedoheptulose 7-phosphate  (cytosol)
   Genes: 1005484.3.3549_42.peg or 1005484.3.4058_42.peg

11. ATPSedoheptulose 7-phosphate 1-phosphotransferase, EC 2.7.1.11
   ATP + Sedoheptulose 7-phosphate → ADP + H+ + Sedoheptulose 1,7-bisphosphate  (cytosol)
   Genes: BE98_RS27575

12. Phosphogluconate Dehydrogenase, EC 1.1.1.351, 1.1.1.44
   6-Phospho-D-gluconate + NADP+ → CO2 + NADPH + D-ribulose 5-phosphate(2-)  (cytosol)
   Genes: 1005484.3.3037_18.peg

13. Ribulose 5-Phosphate 3-Epimerase, EC 5.1.3.1
   D-ribulose 5-phosphate(2-) ⇌ D-xylulose 5-phosphate(2-)  (cytosol)
   Genes: BE98_RS24280 or WP_000816280.1

14. Ribose-5-Phosphate Isomerase, EC 5.3.1.6
   alpha-D-Ribose 5-phosphate ⇌ D-ribulose 5-phosphate(2-)  (cytosol)

15. Deoxyribokinase, EC 2.7.1.15
   ATP + 2-deoxy-D-ribose → 2-deoxy-D-ribose 5-phosphate(2-) + ADP + H+  (cytosol)
   Genes: WP_001300603.1 or BE98_RS26720 or WP_000621641.1

16. 2-Deoxy-D-Ribose 1-Phosphate 1, 5-Phosphomutase Ec:5.4.2.7
   2-Deoxy-D-ribose 1-phosphate ⇌ 2-deoxy-D-ribose 5-phosphate(2-)  (cytosol)
   Genes: (WP_000816471.1 or BE98_RS01310) or BE98_RS28915

17. glucose 6-phosphate dehydrogenase
   D-Glucose 6-phosphate + NADP+ → 6-phospho-D-glucono-1,5-lactone + H+ + NADPH  (cytosol)
   Genes: BE98_RS15325 or WP_000301737.1

18. 6-Phosphogluconolactonase, EC 3.1.1.31
   6-phospho-D-glucono-1,5-lactone + H2O → 6-Phospho-D-gluconate + H+  (cytosol)
   Genes: 1005484.3.1127_32.peg

19. Glucose dehydrogenase (ubiquinone-8 as acceptor), periplasmatic
   D-glucose [periplasm] + H2O [periplasm] + Ubiquinone-8 [cytosol] → D-gluconate [periplasm] + H+ [periplasm] + Ubiquinol-8 [cytosol]

20. ATP:Sedoheptulose 1-Phosphotransferase, EC 2.7.1.3
   Sedoheptulose + ATP ⇌ Sedoheptulose 1-phosphate + ADP + H+  (cytosol)
   Genes: BE98_RS27905

21. L-idonate 5-dehydrogenase, EC 1.1.1.264
   5-Dehydro-D-gluconate + H+ + NADH ⇌ L-Idonate + NAD+  (cytosol)

22. Phosphopentomutase, EC 5.4.2.-, 5.4.2.2, 5.4.2.7
   alpha-D-Ribose 1-phosphate ⇌ alpha-D-Ribose 5-phosphate  (cytosol)
   Genes: (BE98_RS01310 or WP_000816471.1) or (BE98_RS12215 or WP_000775783.1) or BE98_RS28915

23. Phosphoribosylpyrophosphate Synthetase, EC 2.7.6.1
   ATP + alpha-D-Ribose 5-phosphate ⇌ AMP + H+ + 5-Phospho-alpha-D-ribose 1-diphosphate  (cytosol)
   Genes: WP_001298109.1 or BE98_RS10735

24. Ribokinase, EC 2.7.1.15
   ATP + D-ribose → ADP + H+ + alpha-D-Ribose 5-phosphate  (cytosol)
   Genes: WP_001300603.1 or BE98_RS26720 or WP_000621641.1

25. D-Ribulokinase, EC 2.7.1.47
   ATP + D-ribulose → ADP + H+ + D-ribulose 5-phosphate(2-)  (cytosol)
   Genes: (WP_000951872.1 or BE98_RS01760) or (BE98_RS17165 or WP_001195634.1)

26. L-ribulokinase (L-ribulose), EC 2.7.1.16
   ATP + L-Ribulose → ADP + H+ + L-Ribulose 5-phosphate  (cytosol)
   Genes: WP_000951872.1 or BE98_RS01760

27. Xylulokinase, EC 2.7.1.17
   ATP + D-xylulose → ADP + H+ + D-xylulose 5-phosphate(2-)  (cytosol)
   Genes: BE98_RS25455

Genes: WP_001300603.1, BE98_RS26720, WP_000621641.1, BE98_RS01300, 1005484.3.2778_2.peg, BE98_RS32385, BE98_RS22005, BE98_RS17130, WP_000440775.1, BE98_RS15325, WP_000301737.1, 1005484.3.3037_18.peg, BE98_RS24575, WP_000108330.1, BE98_RS27905, BE98_RS27575, 1005484.3.1127_32.peg, BE98_RS01310, WP_000816471.1, BE98_RS12215, WP_000775783.1, BE98_RS28915, WP_001298109.1, BE98_RS10735, WP_000951872.1, BE98_RS01760, BE98_RS17165, WP_001195634.1, BE98_RS24280, WP_000816280.1, 1005484.3.261_41.peg, 1005484.3.3548_41.peg, WP_000006821.1, 1005484.3.3549_42.peg, 1005484.3.4058_42.peg, BE98_RS25455

Subsystem: Pentose phosphate pathway